Glycine, serine and threonine metabolism in Pseudomonas fluorescens A506
Subsystem of Path2Models BMID000000142766, a genome-scale metabolic model of Pseudomonas fluorescens A506. It holds 35 reactions and 41 genes.
The model assigns no subsystems; reactions are grouped by the KEGG pathway of their KEGG reaction, so a group may be only a fragment of its pathway. Arrows are two-way because the pipeline did not curate directions.

1. L-2,4-diaminobutyrate:2-oxoglutarate 4-aminotransferase (MNXR30981_i), EC 2.6.1.-, 2.6.1.76
   2-oxoglutarate + L-2,4-diazaniumylbutyrate ⇌ L-aspartate 4-semialdehyde + L-glutamate  (intracellular)
   Genes: PflA506_3683
   KEGG R06977

2. L-Aspartate-4-semialdehyde:NADP+ oxidoreductase (phosphorylating) (MNXR832_i), EC 1.2.1.11
   H(+) + 4-phosphonato-L-aspartic acid(2-) + NADPH ⇌ L-aspartate 4-semialdehyde + NADP(+) + phosphate  (intracellular)
   Genes: PflA506_3505
   KEGG R02291

3. L-Homoserine:NAD+ oxidoreductase (MNXR3044_i), EC 1.1.1.3
   H(+) + NADH(2-) + L-aspartate 4-semialdehyde ⇌ L-homoserine zwitterion + NAD(+)  (intracellular)
   Genes: PflA506_4314
   KEGG R01773

4. ATP:L-homoserine O-phosphotransferase (MNXR3047_i), EC 2.7.1.39
   H(+) + O-phosphonato-L-homoserine(2-) + ADP ⇌ ATP + L-homoserine zwitterion  (intracellular)
   Genes: PflA506_0076 or PflA506_3943
   KEGG R01771

5. L-homoserine:NADP+ oxidoreductase (MNXR3045_i), EC 1.1.1.3
   H(+) + L-aspartate 4-semialdehyde + NADPH ⇌ L-homoserine zwitterion + NADP(+)  (intracellular)
   Genes: PflA506_4314
   KEGG R01775

6. p-Cumic alcohol:NADP+ oxidoreductase (MNXR947_i), EC 1.2.1.8
   H2O + betaine aldehyde + NADP(+) ⇌ 2 H(+) + betaine + NADPH  (intracellular)
   Genes: PflA506_4981
   KEGG R02566

7. p-cumic alcohol:NAD+ oxidoreductase (MNXR946_i), EC 1.2.1.3, 1.2.1.8
   H2O + betaine aldehyde + NAD(+) ⇌ 2 H(+) + NADH(2-) + betaine  (intracellular)
   Genes: PflA506_4981
   KEGG R02565

8. Trimethylaminoacetate:L-homosysteine S-methyltransferase (MNXR949_i), EC 2.1.1.5
   homocysteine zwitterion + betaine ⇌ N,N-dimethylglycine zwitterion + L-methionine zwitterion  (intracellular)
   Genes: PflA506_2469 or PflA506_3050
   KEGG R02821

9. 3-Phospho-D-glycerate:NAD+ 2-oxidoreductase (MNXR4184_i), EC 1.1.1.95
   H(+) + NADH(2-) + 3-phospho-hydroxypyruvate ⇌ 3-phospho-D-glycerate + NAD(+)  (intracellular)
   Genes: PflA506_5123
   KEGG R01513

10. 2-Phospho-D-glycerate 2,3-phosphomutase (MNXR4195_i), EC 5.4.2.1, 5.4.2.4
   3-phospho-D-glycerate ⇌ 2-phospho-D-glycerate  (intracellular)
   Genes: PflA506_0322
   KEGG R01518

11. ATP:(R)-glycerate 3-phosphotransferase (MNXR2756_i), EC 2.7.1.31
   H(+) + 3-phospho-D-glycerate + ADP ⇌ D-glycerate + ATP  (intracellular)
   Genes: PflA506_2718
   KEGG R01514

12. D-Glycerate:NAD+ 2-oxidoreductase (MNXR2769_i), EC 1.1.1.26, 1.1.1.29, 1.1.1.79, 1.1.1.81
   H(+) + NADH(2-) + 3-hydroxypyruvate ⇌ D-glycerate + NAD(+)  (intracellular)
   Genes: PflA506_1821
   KEGG R01388

13. D-Glycerate:NADP+ 2-oxidoreductase (MNXR3016_i), EC 1.1.1.79, 1.1.1.81, 1.1.1.92
   H(+) + 3-hydroxypyruvate + NADPH ⇌ D-glycerate + NADP(+)  (intracellular)
   Genes: PflA506_1821
   KEGG R01392

14. R08558 (MNXR18214_i), EC 1.1.1.-, 1.1.1.1
   H(+) + betaine aldehyde + NADPH ⇌ NADP(+) + choline  (intracellular)
   Genes: PflA506_2128 or PflA506_4982
   KEGG R08558

15. choline:acceptor 1-oxidoreductase (MNXR56289_i), EC 1.1.99.1
   choline + an oxidized electron acceptor ⇌ AH2 + betaine aldehyde  (intracellular)
   Genes: PflA506_2128 or PflA506_4982
   KEGG R01025

16. R08557 (MNXR1151_i), EC 1.1.1.-, 1.1.1.1, 1.1.99.1
   H(+) + NADH(2-) + betaine aldehyde ⇌ NAD(+) + choline  (intracellular)
   Genes: PflA506_2128 or PflA506_4982
   KEGG R08557

17. dihydrolipoylprotein:NAD+ oxidoreductase (MNXR2572_i), EC 1.8.1.4
   H(+) + NADH(2-) + lipoylprotein ⇌ dihydrolipoylprotein + NAD(+)  (intracellular)
   Genes: PflA506_1843 or PflA506_3340
   KEGG R03815

18. S-aminomethyldihydrolipoylprotein:(6S)-tetrahydrofolate aminomethyltransferase (ammonia-forming) (MNXR55550_i), EC 2.1.2.10
   NH4(+) + dihydrolipoylprotein + (6R)-5,10-methylenetetrahydrofolate ⇌ (6S)-5,6,7,8-tetrahydrofolate + S(8)-aminomethyldihydrolipoylprotein  (intracellular)
   Genes: PflA506_4199 or PflA506_5165 or PflA506_4626 or PflA506_4949
   KEGG R04125

19. glycine:lipoylprotein oxidoreductase (decarboxylating and acceptor-aminomethylating) (MNXR55549_i), EC 1.4.4.2
   CO(2) + S(8)-aminomethyldihydrolipoylprotein ⇌ glycine + lipoylprotein  (intracellular)
   Genes: PflA506_4197
   KEGG R03425

20. L-Allothreonine acetaldehyde-lyase (MNXR5056_i), EC 4.1.2.48, 4.1.2.49, 4.1.2.5
   glycine + acetaldehyde ⇌ L-allothreonine zwitterion  (intracellular)
   Genes: PflA506_4062 or PflA506_4951
   KEGG R06171

21. sarcosine:oxygen oxidoreductase (demethylating) (MNXR4772_i), EC 1.5.3.1
   H2O + sarcosine + dioxygen ⇌ hydrogen peroxide + glycine + formaldehyde  (intracellular)
   Genes: PflA506_3103 or PflA506_4945 or PflA506_4946 or PflA506_4947 or PflA506_4948
   KEGG R00610

22. sarcosine:electron-transfer flavoprotein oxidoreductase (demethylating) (MNXR59169_i), EC 1.5.8.3
   H2O + Electron-transferring flavoprotein + sarcosine ⇌ a reduced electron-transfer flavoprotein + glycine + formaldehyde  (intracellular)
   Genes: PflA506_3103 or PflA506_4945 or PflA506_4946 or PflA506_4947 or PflA506_4948
   KEGG R00611

23. 5,10-Methylenetetrahydrofolate:glycine hydroxymethyltransferase (MNXR2619_i), EC 2.1.2.1
   (6R)-5,10-methylenetetrahydrofolate + H2O + glycine ⇌ L-serine + (6S)-5,6,7,8-tetrahydrofolate  (intracellular)
   Genes: PflA506_4626 or PflA506_4949 or PflA506_4199 or PflA506_5165
   KEGG R00945

24. L-serine hydro-lyase (adding homocysteine; L-cystathionine-forming) (MNXR1363_i), EC 4.2.1.22
   H2O + L-cystathionine dizwitterion ⇌ homocysteine zwitterion + L-serine  (intracellular)
   Genes: PflA506_2874
   KEGG R01290

25. O-phospho-L-serine phosphohydrolase (MNXR4486_i), EC 3.1.3.2, 3.1.3.26, 3.1.3.3, 3.1.3.8
   H2O + O-phospho-L-serine ⇌ L-serine + phosphate  (intracellular)
   Genes: PflA506_0490 or PflA506_3943
   KEGG R00582

26. L-serine ammonia-lyase (MNXR4812_i), EC 4.2.1.13, 4.3.1.15, 4.3.1.17, 4.3.1.19
   NH4(+) + pyruvate ⇌ L-serine  (intracellular)
   Genes: PflA506_1017 or PflA506_4198 or PflA506_4975 or PflA506_5115
   KEGG R00220

27. CDP-diacylglycerol:L-serine 3-phosphatidyltransferase (MNXR58187_i), EC 2.7.8.8
   H(+) + CMP + 3-sn-phosphatidyl-L-serine ⇌ a CDP-diacylglycerol + L-serine  (intracellular)
   Genes: PflA506_2580 or PflA506_4510
   KEGG R01800

28. L-serine hydro-lyase [adding 1-C-(indol-3-yl)glycerol 3-phosphate; L-tryptophan and glyceraldehyde-3-phosphate-forming] (MNXR5139_i), EC 4.2.1.20
   H2O + D-glyceraldehyde 3-phosphate + L-tryptophan zwitterion ⇌ L-serine + (1S,2R)-1-C-(indol-3-yl)glycerol 3-phosphate(2-)  (intracellular)
   Genes: PflA506_0034 or PflA506_0035
   KEGG R02722

29. L-serine hydro-lyase (adding hydrogen sulfide, L-cysteine-forming) (MNXR35532_i), EC 4.2.1.22, 4.4.1.1
   H2O + L-cysteine zwitterion ⇌ H(+) + L-serine + hydrogen sulfide  (intracellular)
   Genes: PflA506_2874
   KEGG R00891

30. L-Serine:glyoxylate aminotransferase (MNXR5465_i), EC 2.6.1.45
   L-serine + glyoxylate ⇌ glycine + 3-hydroxypyruvate  (intracellular)
   Genes: PflA506_4626 or PflA506_4949
   KEGG R00588

31. L-threonine acetaldehyde-lyase (glycine-forming) (MNXR5055_i), EC 4.1.2.48, 4.1.2.5
   glycine + acetaldehyde ⇌ L-threonine zwitterion  (intracellular)
   Genes: PflA506_4062 or PflA506_4951
   KEGG R00751

32. L-threonine ammonia-lyase (2-oxobutanoate-forming) (MNXR5058_i), EC 4.3.1.19
   NH4(+) + 2-oxobutanoate ⇌ L-threonine zwitterion  (intracellular)
   Genes: PflA506_5115
   KEGG R00996

33. O-phospho-L-homoserine phosphate-lyase (adding water;L-threonine-forming) (MNXR5064_i), EC 4.2.3.1, 4.2.99.2
   O-phosphonato-L-homoserine(2-) + H2O ⇌ L-threonine zwitterion + phosphate  (intracellular)
   Genes: PflA506_4313
   KEGG R01466

34. 3-Phosphoserine:2-oxoglutarate aminotransferase (MNXR32268_i), EC 2.6.1.52
   2-oxoglutarate + O-phospho-L-serine ⇌ 3-phospho-hydroxypyruvate + L-glutamate  (intracellular)
   Genes: PflA506_1696
   KEGG R04173

35. ATP:L-aspartate 4-phosphotransferase (MNXR861_i), EC 2.7.2.4
   ATP + L-aspartate(1-) ⇌ 4-phosphonato-L-aspartic acid(2-) + ADP  (intracellular)
   Genes: PflA506_4060
   KEGG R00480